PlantCoreMetabolism v1.3.0 (cropsinsilico/tissue-specific-FBA-models): Exchange and demand reactions
Organism: Zea mays
16 reactions.

Boundary reactions, extracellular, both ways: CAII; Photon; Sucrose; H2O; CARBON-DIOXIDE; OXYGEN-MOLECULE; Pi; MGII; Nitrate; Sulfate; NH3; KI; beta-D-Glucose.

Boundary reactions, extracellular, leaves the system: H+.

Boundary reactions, biomass, enters the system: Palmitate.

Boundary reactions, cytoplasm, enters the system: H+.